One subsystem of B_fragilis_HM_20 (behzadk/ParaGEM), a genome-scale metabolic model of an organism or community that the file does not name: 3 reactions and 2 genes.
The model file names no subsystems; reactions are grouped by the subsystem or pathway that their identifiers have in BiGG, VMH, KEGG or MetaCyc, so a group may be only a fragment of its pathway.

1. Fatty acid  CoA ligase  hexadecanoate, EC 6.2.1.3
   ATP + CoA + Hexadecanoate (n-C16:0) -> AMP + Palmitoyl-CoA (n-C16:0CoA) + Diphosphate  (cytosol)
   Genes: EFR53953_1 or EFR55381_1

2. Fatty acid  CoA ligase  hexadecenoate
   ATP + CoA + Hexadecenoate (n-C16:1) -> AMP + Hexadecenoyl-CoA (n-C16:1CoA) + Diphosphate  (cytosol)
   Genes: EFR55381_1

3. Fatty acid  CoA ligase  octadecenoate
   ATP + CoA + Octadecenoate (n-C18:1) -> AMP + Octadecenoyl-CoA (n-C18:1CoA) + Diphosphate  (cytosol)
   Genes: EFR55381_1

Subsystem: Fatty acid activation